Carbon fixation in photosynthetic organisms in Helicobacter pylori (strain J99 / ATCC 700824)
Subsystem of Path2Models BMID000000141479, a genome-scale metabolic model of Helicobacter pylori (strain J99 / ATCC 700824). It holds 14 reactions and 21 genes.
The model assigns no subsystems; reactions are grouped by the KEGG pathway of their KEGG reaction, so a group may be only a fragment of its pathway. Arrows are two-way because the pipeline did not curate directions.

reaction | equation | compartment | EC | gene rule | PMID
D-fructose-1,6-bisphosphate D-glyceraldehyde-3-phosphate-lyase (glycerone-phosphate-forming) | D-fructofuranose 1,6-bisphosphate(4-) <-> D-glyceraldehyde 3-phosphate + glycerone phosphate | intracellular | 4.1.2.13 | jhp0162 or MetaCyc_GJB9_169_MONOMER | -
D-glyceraldehyde-3-phosphate:NAD+ oxidoreductase (phosphorylating) | H(+) + NADH(2-) + 3-phosphonato-D-glyceroyl phosphate(4-) <-> D-glyceraldehyde 3-phosphate + NAD(+) + phosphate | intracellular | 1.2.1.12, 1.2.1.13, 1.2.1.59 | jhp0855 or jhp1265 or MetaCyc_GJB9_870_MONOMER or MetaCyc_GJB9_1301_MONOMER | -
D-glyceraldehyde-3-phosphate aldose-ketose-isomerase | glycerone phosphate <-> D-glyceraldehyde 3-phosphate | intracellular | 5.3.1.1 | jhp0180 or MetaCyc_GJB9_187_MONOMER | -
Sedoheptulose-7-phosphate:D-glyceraldehyde-3-phosphate glycolaldehyde transferase | sedoheptulose 7-phosphate(2-) + D-glyceraldehyde 3-phosphate <-> D-xylulose 5-phosphate(2-) + D-ribose 5-phosphate | intracellular | 2.2.1.1 | jhp0337 or MetaCyc_GJB9_347_MONOMER | -
D-ribose-5-phosphate aldose-ketose-isomerase | D-ribulose 5-phosphate(2-) <-> D-ribose 5-phosphate | intracellular | 5.3.1.20, 5.3.1.6 | jhp0521 or MetaCyc_GJB9_532_MONOMER | -
D-Ribulose-5-phosphate 3-epimerase | D-xylulose 5-phosphate(2-) <-> D-ribulose 5-phosphate(2-) | intracellular | 5.1.3.1 | jhp1439 or MetaCyc_GJB9_1479_MONOMER | -
D-Fructose 6-phosphate:D-glyceraldehyde-3-phosphate glycolaldehyde transferase | D-xylulose 5-phosphate(2-) + D-erythrose 4-phosphate(2-) <-> D-glyceraldehyde 3-phosphate + beta-D-fructofuranose 6-phosphate(2-) | intracellular | 2.2.1.1 | jhp0337 or MetaCyc_GJB9_347_MONOMER | -
D-glyceraldehyde-3-phosphate:NADP+ oxidoreductase (phosphorylating) | H(+) + 3-phosphonato-D-glyceroyl phosphate(4-) + NADPH <-> NADP(+) + D-glyceraldehyde 3-phosphate + phosphate | intracellular | 1.2.1.13, 1.2.1.59 | jhp0855 or jhp1265 or MetaCyc_GJB9_870_MONOMER or MetaCyc_GJB9_1301_MONOMER | -
D-Fructose-1,6-bisphosphate 1-phosphohydrolase | H2O + D-fructofuranose 1,6-bisphosphate(4-) <-> beta-D-fructofuranose 6-phosphate(2-) + phosphate | intracellular | 3.1.3.11 | jhp1440 or MetaCyc_GJB9_1480_MONOMER | -
(S)-malate:NAD+ oxidoreductase | H(+) + NADH(2-) + oxaloacetate <-> NAD(+) + (S)-malate | intracellular | 1.1.1.299, 1.1.1.37, 1.1.1.38 | - | -
Sedoheptulose 1,7-bisphosphate D-glyceraldehyde-3-phosphate-lyase | D-erythrose 4-phosphate(2-) + glycerone phosphate <-> sedoheptulose 1,7-bisphosphate(4-) | intracellular | 4.1.2.-, 4.1.2.13 | jhp0162 | -
ATP:3-phospho-D-glycerate 1-phosphotransferase | 3-phosphonato-D-glyceroyl phosphate(4-) + ADP <-> 3-phospho-D-glycerate + ATP | intracellular | 2.7.2.3 | jhp1264 or MetaCyc_GJB9_1300_MONOMER | -
L-Aspartate:2-oxoglutarate aminotransferase | oxaloacetate + L-glutamate <-> 2-oxoglutarate + L-aspartate(1-) | intracellular | 2.6.1.1 | jhp0615 or MetaCyc_GJB9_626_MONOMER | -
L-Alanine:2-oxoglutarate aminotransferase | pyruvate + L-glutamate <-> 2-oxoglutarate + L-alanine zwitterion | intracellular | 2.6.1.2 | jhp1428 or jhp0615 | -